Reactions with no subsystem in an organism or community that the file does not name (part 2 of 3)
Subsystem of Anaerotruncus_SEED_model (itsamit/BovineGut), a genome-scale metabolic model of an organism or community that the file does not name. It holds 449 reactions and 231 genes.

181. isoheptadecanoyl-1-acylglycerol-3-phosphate O-acyltransferase (rxn10214_c0), EC 2.3.1.51
   fa11coa + 1-isoheptadecanoyl-sn-glycerol 3-phosphate -> CoA + H+ + 1,2-diisoheptadecanoyl-sn-glycerol 3-phosphate  (cytosol_0)
   Genes: fig|6666666.1104744.peg.1269

182. isoheptadecanoyl-Diacylglycerol kinase (rxn10253_c0), EC 2.7.1.107
   ATP + 1,2-Diisoheptadecanoyl-sn-glycerol <-> ADP + 1,2-diisoheptadecanoyl-sn-glycerol 3-phosphate  (cytosol_0)
   Genes: fig|6666666.1104744.peg.1988

183. isoheptadecanoyl-phosphatidate cytidylyltransferase (rxn10220_c0), EC 2.7.7.41
   CTP + 1,2-diisoheptadecanoyl-sn-glycerol 3-phosphate <-> PPi + H+ + CDP-1,2-diisoheptadecanoylglycerol  (cytosol_0)
   Genes: fig|6666666.1104744.peg.2297

184. isoheptadecanoyl-CDPdiacylglycerol-serine O-phosphatidyltransferase (rxn10226_c0), EC 2.7.8.8
   L-Serine + CDP-1,2-diisoheptadecanoylglycerol -> CMP + 2 H+ + Diisoheptadecanoylphosphatidylserine  (cytosol_0)
   Genes: fig|6666666.1104744.peg.360

185. isoheptadecanoyl-phosphatidylserine decarboxylase (rxn10232_c0), EC 4.1.1.65
   2 H+ + Diisoheptadecanoylphosphatidylserine <-> CO2 + Diisoheptadecanoylphosphatidylethanolamine  (cytosol_0)
   Genes: fig|6666666.1104744.peg.358

186. isoheptadecanoyl-CDPdiacylglycerol:sn-glycerol-3-phosphate 3-phosphatidyltransferase (rxn10259_c0), EC 2.7.8.5
   Glycerol-3-phosphate + CDP-1,2-diisoheptadecanoylglycerol <-> CMP + Diisoheptadecanoylphosphatidylglycerophosphate  (cytosol_0)
   Genes: fig|6666666.1104744.peg.2383

187. isoheptadecanoyl-Phosphatidylglycerophosphate phosphohydrolase (rxn10265_c0), EC 3.1.3.27
   H2O + Diisoheptadecanoylphosphatidylglycerophosphate -> Diisoheptadecanoylphosphatidylglycerol + Phosphate + H+  (cytosol_0)
   Genes: unknown gene

188. isoheptadecanoyl-cardiolipin synthase (rxn10337_c0)
   2 Diisoheptadecanoylphosphatidylglycerol -> Isoheptadecanoylcardiolipin (B. subtilis) + Glycerol  (cytosol_0)
   Genes: unknown gene

189. isoheptadecanoyl-glycerol-3-phosphate O-acyltransferase (rxn10205_c0), EC 2.3.1.15
   Glycerol-3-phosphate + fa11coa -> CoA + 1-isoheptadecanoyl-sn-glycerol 3-phosphate  (cytosol_0)
   Genes: unknown gene

190. 3-methylbutanoyl-CoA:[acyl-carrier-protein] transferase (rxn05383_c0), EC 2.3.1.0
   Isovaleryl-CoA + ACP <-> CoA + H+ + isovaleryl-ACP  (cytosol_0)
   Genes: fig|6666666.1104744.peg.951 or fig|6666666.1104744.peg.3393 or fig|6666666.1104744.peg.956

191. 3-methylbutanoyl-ACP:malonyl-[acyl-carrier-protein] C-acyltransferase (decarboxylating) (rxn05384_c0), EC 2.3.1.0
   Malonyl-acyl-carrierprotein- + isovaleryl-ACP -> CO2 + ACP + 5-methyl-3-oxo-hexanoyl-ACP  (cytosol_0)
   Genes: (fig|6666666.1104744.peg.3400 or fig|6666666.1104744.peg.2093) and (fig|6666666.1104744.peg.3394)

192. 5-methyl-3-oxo-hexanoyl-ACP:NADP+ oxidoreductase (rxn05385_c0), EC 1.1.1.0
   H+ + 5-methyl-3-oxo-hexanoyl-ACP + NADPH -> 5-methyl-3-hydroxy-hexanoyl-ACP + NADP  (cytosol_0)
   Genes: unknown gene

193. 5-methyl-3-hydroxy-hexanoyl-ACP hydro-lyase (rxn05386_c0), EC 4.2.1.0
   5-methyl-3-hydroxy-hexanoyl-ACP -> H2O + 5-methyl-trans-hex-2-enoyl-ACP  (cytosol_0)
   Genes: unknown gene

194. 5-methyl-trans-hex-2-enoyl-ACP:NADP+ oxidoreductase (A-specific) (rxn05387_c0), EC 1.3.1.0
   NADPH + 5-methyl-trans-hex-2-enoyl-ACP + H+ -> NADP + 5-methyl-hexanoyl-ACP  (cytosol_0)
   Genes: unknown gene

195. 5-methyl-hexanoyl-ACP:malonyl-[acyl-carrier-protein] C-acyltransferase (decarboxylating) (rxn05388_c0), EC 2.3.1.0
   Malonyl-acyl-carrierprotein- + 5-methyl-hexanoyl-ACP -> CO2 + ACP + 7-methyl-3-oxo-octanoyl-ACP  (cytosol_0)
   Genes: (fig|6666666.1104744.peg.3400 or fig|6666666.1104744.peg.2093) and (fig|6666666.1104744.peg.3394)

196. 7-methyl-3-oxo-octanoyl-ACP:NADP+ oxidoreductase (rxn05389_c0), EC 1.1.1.0
   H+ + 7-methyl-3-oxo-octanoyl-ACP + NADPH -> 7-methyl-3-hydroxy-octanoyl-ACP + NADP  (cytosol_0)
   Genes: unknown gene

197. 7-methyl-3-hydroxy-octanoyl-ACP hydro-lyase (rxn05390_c0), EC 4.2.1.0
   7-methyl-3-hydroxy-octanoyl-ACP -> H2O + 7-methyl-trans-oct-2-enoyl-ACP  (cytosol_0)
   Genes: unknown gene

198. 7-methyl-trans-oct-2-enoyl-ACP:NADP+ oxidoreductase (A-specific) (rxn05391_c0), EC 1.3.1.0
   NADPH + H+ + 7-methyl-trans-oct-2-enoyl-ACP -> NADP + 7-methyl-octanoyl-ACP  (cytosol_0)
   Genes: unknown gene

199. 7-methyl-octanoyl-ACP:malonyl-[acyl-carrier-protein] C-acyltransferase (decarboxylating) (rxn05392_c0), EC 2.3.1.0
   Malonyl-acyl-carrierprotein- + 7-methyl-octanoyl-ACP -> CO2 + ACP + 9-methyl-3-oxo-decanoyl-ACP  (cytosol_0)
   Genes: (fig|6666666.1104744.peg.2093 or fig|6666666.1104744.peg.3400) and (fig|6666666.1104744.peg.3394)

200. 9-methyl-3-oxo-decanoyl-ACP:NADP+ oxidoreductase (rxn05393_c0), EC 1.1.1.0
   9-methyl-3-oxo-decanoyl-ACP + H+ + NADPH -> NADP + 9-methyl-3-hydroxy-decanoyl-ACP  (cytosol_0)
   Genes: unknown gene

201. 9-methyl-3-hydroxy-decanoyl-ACP hydro-lyase (rxn05394_c0), EC 4.2.1.0
   9-methyl-3-hydroxy-decanoyl-ACP -> H2O + 9-methyl-trans-dec-2-enoyl-ACP  (cytosol_0)
   Genes: unknown gene

202. 9-methyl-trans-dec-2-enoyl-ACP:NAD+ oxidoreductase (A-specific) (rxn05441_c0), EC 1.3.1.0
   9-methyl-trans-dec-2-enoyl-ACP + NADH + H+ -> 9-methyl-decanoyl-ACP + NAD  (cytosol_0)
   Genes: unknown gene

203. 9-methyl-decanoyl-ACP:malonyl-[acyl-carrier-protein] C-acyltransferase (decarboxylating) (rxn05396_c0), EC 2.3.1.0
   Malonyl-acyl-carrierprotein- + 9-methyl-decanoyl-ACP -> CO2 + ACP + 11-methyl-3-oxo-dodecanoyl-ACP  (cytosol_0)
   Genes: (fig|6666666.1104744.peg.2093 or fig|6666666.1104744.peg.3400) and (fig|6666666.1104744.peg.3394)

204. 11-methyl-3-oxo-dodecanoyl-ACP:NADP+ oxidoreductase (rxn05397_c0), EC 1.1.1.0
   NADPH + 11-methyl-3-oxo-dodecanoyl-ACP + H+ -> 11-methyl-3-hydroxy-dodecanoyl-ACP + NADP  (cytosol_0)
   Genes: unknown gene

205. 11-methyl-3-hydroxy-dodecanoyl-ACP hydro-lyase (rxn05398_c0), EC 4.2.1.0
   11-methyl-3-hydroxy-dodecanoyl-ACP -> H2O + 11-methyl-trans-dodec-2-enoyl-ACP  (cytosol_0)
   Genes: unknown gene

206. 11-methyl-trans-dodec-2-enoyl-ACP:NAD+ oxidoreductase (A-specific) (rxn05442_c0), EC 1.3.1.0
   H+ + 11-methyl-trans-dodec-2-enoyl-ACP + NADH -> NAD + 11-methyl-dodecanoyl-ACP  (cytosol_0)
   Genes: unknown gene

207. 11-methyl-dodecanoyl-ACP:malonyl-[acyl-carrier-protein] C-acyltransferase (decarboxylating) (rxn05400_c0), EC 2.3.1.0
   Malonyl-acyl-carrierprotein- + 11-methyl-dodecanoyl-ACP -> CO2 + ACP + 13-methyl-3-oxo-tetra-decanoyl-ACP  (cytosol_0)
   Genes: (fig|6666666.1104744.peg.3394) and (fig|6666666.1104744.peg.2093 or fig|6666666.1104744.peg.3400)

208. 13-methyl-3-oxo-tetra-decanoyl-ACP:NADP+ oxidoreductase (rxn05401_c0), EC 1.1.1.0
   NADPH + 13-methyl-3-oxo-tetra-decanoyl-ACP + H+ -> 13-methyl-3-hydroxy-tetra-decanoyl-ACP + NADP  (cytosol_0)
   Genes: unknown gene

209. 13-methyl-3-hydroxy-tetra-decanoyl-ACP hydro-lyase (rxn05402_c0), EC 4.2.1.0
   13-methyl-3-hydroxy-tetra-decanoyl-ACP -> H2O + 13-methyl-trans-tetra-dec-2-enoyl-ACP  (cytosol_0)
   Genes: unknown gene

210. 13-methyl-trans-tetra-dec-2-enoyl-ACP:NAD+ oxidoreductase (A-specific) (rxn05443_c0), EC 1.3.1.0
   NADH + 13-methyl-trans-tetra-dec-2-enoyl-ACP + H+ -> 13-methyl-tetra-decanoyl-ACP + NAD  (cytosol_0)
   Genes: unknown gene

211. 13-methyl-tetra-decanoyl-ACP:malonyl-[acyl-carrier-protein] C-acyltransferase (decarboxylating) (rxn05404_c0), EC 2.3.1.0
   Malonyl-acyl-carrierprotein- + 13-methyl-tetra-decanoyl-ACP -> CO2 + ACP + 15-methyl-3-oxo-hexa-decanoyl-ACP  (cytosol_0)
   Genes: (fig|6666666.1104744.peg.3394) and (fig|6666666.1104744.peg.3400 or fig|6666666.1104744.peg.2093)

212. 15-methyl-3-oxo-hexa-decanoyl-ACP:NADP+ oxidoreductase (rxn05405_c0), EC 1.1.1.0
   H+ + 15-methyl-3-oxo-hexa-decanoyl-ACP + NADPH -> 15-methyl-3-hydroxy-hexa-decanoyl-ACP + NADP  (cytosol_0)
   Genes: unknown gene

213. 15-methyl-3-hydroxy-hexa-decanoyl-ACP hydro-lyase (rxn05406_c0), EC 4.2.1.0
   15-methyl-3-hydroxy-hexa-decanoyl-ACP -> 15-methyl-trans-hexa-dec-2-enoyl-ACP + H2O  (cytosol_0)
   Genes: unknown gene

214. 15-methyl-trans-hexa-dec-2-enoyl-ACP:NADP+ oxidoreductase (A-specific) (rxn05407_c0), EC 1.3.1.0
   H+ + 15-methyl-trans-hexa-dec-2-enoyl-ACP + NADPH -> 15-methyl-hexa-decanoyl-ACP + NADP  (cytosol_0)
   Genes: unknown gene

215. 4-methyl-3-oxo-hexanoyl-ACP:NADP+ oxidoreductase (rxn05360_c0), EC 1.1.1.0
   4-methyl-3-oxo-hexanoyl-ACP + H+ + NADPH -> 4-methyl-3-hydroxy-hexanoyl-ACP + NADP  (cytosol_0)
   Genes: unknown gene

216. 4-methyl-3-hydroxy-hexanoyl-ACP hydro-lyase (rxn05361_c0), EC 4.2.1.0
   4-methyl-3-hydroxy-hexanoyl-ACP -> 4-methyl-trans-hex-2-enoyl-ACP + H2O  (cytosol_0)
   Genes: unknown gene

217. 4-methyl-trans-hex-2-enoyl-ACP:NADP+ oxidoreductase (A-specific) (rxn05362_c0), EC 1.3.1.0
   H+ + 4-methyl-trans-hex-2-enoyl-ACP + NADPH -> 4-methyl-hexanoyl-ACP + NADP  (cytosol_0)
   Genes: unknown gene

218. 4-methyl-hexanoyl-ACP:malonyl-[acyl-carrier-protein] C-acyltransferase (decarboxylating) (rxn05363_c0), EC 2.3.1.0
   Malonyl-acyl-carrierprotein- + 4-methyl-hexanoyl-ACP -> CO2 + ACP + 6-methyl-3-oxo-octanoyl-ACP  (cytosol_0)
   Genes: (fig|6666666.1104744.peg.3394) and (fig|6666666.1104744.peg.3400 or fig|6666666.1104744.peg.2093)

219. 6-methyl-3-oxo-octanoyl-ACP:NADP+ oxidoreductase (rxn05364_c0), EC 1.1.1.0
   H+ + 6-methyl-3-oxo-octanoyl-ACP + NADPH -> NADP + 6-methyl-3-hydroxy-octanoyl-ACP  (cytosol_0)
   Genes: unknown gene

220. 6-methyl-3-hydroxy-octanoyl-ACP hydro-lyase (rxn05365_c0), EC 4.2.1.0
   6-methyl-3-hydroxy-octanoyl-ACP -> 6-methyl-trans-oct-2-enoyl-ACP + H2O  (cytosol_0)
   Genes: unknown gene

221. 6-methyl-trans-oct-2-enoyl-ACP:NAD+ oxidoreductase (A-specific) (rxn05434_c0), EC 1.3.1.0
   NADH + 6-methyl-trans-oct-2-enoyl-ACP + H+ -> NAD + 6-methyl-octanoyl-ACP  (cytosol_0)
   Genes: unknown gene

222. 6-methyl-octanoyl-ACP:malonyl-[acyl-carrier-protein] C-acyltransferase (decarboxylating) (rxn05367_c0), EC 2.3.1.0
   Malonyl-acyl-carrierprotein- + 6-methyl-octanoyl-ACP -> CO2 + ACP + 8-methyl-3-oxo-decanoyl-ACP  (cytosol_0)
   Genes: (fig|6666666.1104744.peg.3394) and (fig|6666666.1104744.peg.2093 or fig|6666666.1104744.peg.3400)

223. 8-methyl-3-oxo-decanoyl-ACP:NADP+ oxidoreductase (rxn05368_c0), EC 1.1.1.0
   NADPH + 8-methyl-3-oxo-decanoyl-ACP + H+ -> NADP + 8-methyl-3-hydroxy-decanoyl-ACP  (cytosol_0)
   Genes: unknown gene

224. 8-methyl-3-hydroxy-decanoyl-ACP hydro-lyase (rxn05369_c0), EC 4.2.1.0
   8-methyl-3-hydroxy-decanoyl-ACP -> H2O + 8-methyl-trans-dec-2-enoyl-ACP  (cytosol_0)
   Genes: unknown gene

225. 8-methyl-trans-dec-2-enoyl-ACP:NAD+ oxidoreductase (A-specific) (rxn05435_c0), EC 1.3.1.0
   H+ + 8-methyl-trans-dec-2-enoyl-ACP + NADH -> NAD + 8-methyl-decanoyl-ACP  (cytosol_0)
   Genes: unknown gene

226. 8-methyl-decanoyl-ACP:malonyl-[acyl-carrier-protein] C-acyltransferase (decarboxylating) (rxn05371_c0), EC 2.3.1.0
   Malonyl-acyl-carrierprotein- + 8-methyl-decanoyl-ACP -> CO2 + ACP + 10-methyl-3-oxo-dodecanoyl-ACP  (cytosol_0)
   Genes: (fig|6666666.1104744.peg.2093 or fig|6666666.1104744.peg.3400) and (fig|6666666.1104744.peg.3394)

227. 10-methyl-3-oxo-dodecanoyl-ACP:NADP+ oxidoreductase (rxn05372_c0), EC 1.1.1.0
   10-methyl-3-oxo-dodecanoyl-ACP + NADPH + H+ -> NADP + 10-methyl-3-hydroxy-dodecanoyl-ACP  (cytosol_0)
   Genes: unknown gene

228. 10-methyl-3-hydroxy-dodecanoyl-ACP hydro-lyase (rxn05373_c0), EC 4.2.1.0
   10-methyl-3-hydroxy-dodecanoyl-ACP -> 10-methyl-trans-dodec-2-enoyl-ACP + H2O  (cytosol_0)
   Genes: unknown gene

229. 10-methyl-trans-dodec-2-enoyl-ACP:NADP+ oxidoreductase (A-specific) (rxn05374_c0), EC 1.3.1.0
   10-methyl-trans-dodec-2-enoyl-ACP + NADPH + H+ -> 10-methyl-dodecanoyl-ACP + NADP  (cytosol_0)
   Genes: unknown gene

230. 10-methyl-dodecanoyl-ACP:malonyl-[acyl-carrier-protein] C-acyltransferase (decarboxylating) (rxn05375_c0), EC 2.3.1.0
   Malonyl-acyl-carrierprotein- + 10-methyl-dodecanoyl-ACP -> CO2 + ACP + 12-methyl-3-oxo-tetra-decanoyl-ACP  (cytosol_0)
   Genes: (fig|6666666.1104744.peg.3394) and (fig|6666666.1104744.peg.2093 or fig|6666666.1104744.peg.3400)

231. 12-methyl-3-oxo-tetra-decanoyl-ACP:NADP+ oxidoreductase (rxn05376_c0), EC 1.1.1.0
   12-methyl-3-oxo-tetra-decanoyl-ACP + NADPH + H+ -> NADP + 12-methyl-3-hydroxy-tetra-decanoyl-ACP  (cytosol_0)
   Genes: unknown gene

232. 12-methyl-3-hydroxy-tetra-decanoyl-ACP hydro-lyase (rxn05377_c0), EC 4.2.1.0
   12-methyl-3-hydroxy-tetra-decanoyl-ACP -> 12-methyl-trans-tetra-dec-2-enoyl-ACP + H2O  (cytosol_0)
   Genes: unknown gene

233. 12-methyl-trans-tetra-dec-2-enoyl-ACP:NAD+ oxidoreductase (A-specific) (rxn05437_c0), EC 1.3.1.0
   H+ + NADH + 12-methyl-trans-tetra-dec-2-enoyl-ACP -> NAD + 12-methyl-tetra-decanoyl-ACP  (cytosol_0)
   Genes: unknown gene

234. 12-methyl-tetra-decanoyl-ACP:malonyl-[acyl-carrier-protein] C-acyltransferase (decarboxylating) (rxn05379_c0), EC 2.3.1.0
   Malonyl-acyl-carrierprotein- + 12-methyl-tetra-decanoyl-ACP -> CO2 + ACP + 14-methyl-3-oxo-hexa-decanoyl-ACP  (cytosol_0)
   Genes: (fig|6666666.1104744.peg.2093 or fig|6666666.1104744.peg.3400) and (fig|6666666.1104744.peg.3394)

235. 14-methyl-3-oxo-hexa-decanoyl-ACP:NADP+ oxidoreductase (rxn05380_c0), EC 1.1.1.0
   H+ + 14-methyl-3-oxo-hexa-decanoyl-ACP + NADPH -> 14-methyl-3-hydroxy-hexa-decanoyl-ACP + NADP  (cytosol_0)
   Genes: unknown gene

236. 14-methyl-3-hydroxy-hexa-decanoyl-ACP hydro-lyase (rxn05381_c0), EC 4.2.1.0
   14-methyl-3-hydroxy-hexa-decanoyl-ACP -> H2O + 14-methyl-trans-hexa-dec-2-enoyl-ACP  (cytosol_0)
   Genes: unknown gene

237. 14-methyl-trans-hexa-dec-2-enoyl-ACP:NADP+ oxidoreductase (A-specific) (rxn05382_c0), EC 1.3.1.0
   14-methyl-trans-hexa-dec-2-enoyl-ACP + H+ + NADPH -> 14-methyl-hexa-decanoyl-ACP + NADP  (cytosol_0)
   Genes: unknown gene

238. citrate hydroxymutase (rxn00973_c0), EC 4.2.1.3
   Citrate <-> Isocitrate  (cytosol_0)
   Genes: unknown genes and (fig|6666666.1104744.peg.3364) and unknown gene

239. DNA replication (rxn13783_c0)
   -> DNA replication  (cytosol_0)
   Genes: (fig|6666666.1104744.peg.3) and (fig|6666666.1104744.peg.3029) and unknown gene and (fig|6666666.1104744.peg.1965 or fig|6666666.1104744.peg.1223) and unknown genes and (fig|6666666.1104744.peg.9) and (fig|6666666.1104744.peg.1733 or fig|6666666.1104744.peg.1048) and (fig|6666666.1104744.peg.12) and (fig|6666666.1104744.peg.3030) and (fig|6666666.1104744.peg.3317 or fig|6666666.1104744.peg.3550) and (fig|6666666.1104744.peg.3328) and unknown gene and (fig|6666666.1104744.peg.1387) and unknown gene and (fig|6666666.1104744.peg.290) and (fig|6666666.1104744.peg.1321 or fig|6666666.1104744.peg.1788) and unknown gene and (fig|6666666.1104744.peg.2436 or fig|6666666.1104744.peg.2694 or fig|6666666.1104744.peg.4233) and (fig|6666666.1104744.peg.1) and (fig|6666666.1104744.peg.3340) and (fig|6666666.1104744.peg.3963 or fig|6666666.1104744.peg.2671) and unknown gene

240. ATP:guanidinoethyyl-methyl-phosphate phosphotransferase (rxn03046_c0), EC 2.7.3.7
   ATP + Guanidinoethyl methyl phosphate <-> ADP + H+ + N'-Phosphoguanidinoethyl methyl phosphate  (cytosol_0)
   Genes: fig|6666666.1104744.peg.4203 or fig|6666666.1104744.peg.2467

241. Lysophospholipase L1 (2-acylglycerophosphoethanolamine, n-C16:1) (periplasm) (rxn08807_c0), EC 3.1.1.5
   H2O + 1-Acyl-sn-glycero-3-phosphoethanolamine hexadec-9-enoyl <-> H+ + Glycerophosphoethanolamine + hexadecenoate  (cytosol_0)
   Genes: fig|6666666.1104744.peg.3164

242. Lysophospholipase L2 (2-acylglycerophosphoethanolamine, n-C12:0) (rxn08838_c0), EC 3.1.1.5
   H2O + 2-Acyl-sn-glycero-3-phosphoethanolamine dodecanoyl <-> H+ + Glycerophosphoethanolamine + ddca  (cytosol_0)
   Genes: fig|6666666.1104744.peg.3164

243. Lysophospholipase L1 (2-acylglycerophosphoethanolamine, n-C18:1) (periplasm) (rxn08809_c0), EC 3.1.1.5
   H2O + L-2-Lysophosphatidylethanolamine <-> H+ + Glycerophosphoethanolamine + octadecenoate  (cytosol_0)
   Genes: fig|6666666.1104744.peg.3164

244. Lysophospholipase L2 (2-acylglycerophosphoethanolamine, n-C16:0) (rxn08841_c0), EC 3.1.1.5
   H2O + 2-Acyl-sn-glycero-3-phosphoethanolamine (n-C16:0) <-> H+ + Palmitate + Glycerophosphoethanolamine  (cytosol_0)
   Genes: fig|6666666.1104744.peg.3164

245. Lysophospholipase L1 (2-acylglycerophosphotidate, n-C16:0) (periplasm) (rxn08799_c0), EC 3.1.1.5
   H2O + 1-hexadecanoyl-sn-glycerol 3-phosphate <-> 2 H+ + Glycerol-3-phosphate + Palmitate  (cytosol_0)
   Genes: fig|6666666.1104744.peg.3164

246. Lysophospholipase L2 (2-acylglycerophosphotidate, n-C12:0) (rxn08817_c0), EC 3.1.1.5
   H2O + 2-dodecanoyl-sn-glycerol 3-phosphate <-> 2 H+ + Glycerol-3-phosphate + ddca  (cytosol_0)
   Genes: fig|6666666.1104744.peg.3164

247. Lysophospholipase L1 (2-acylglycerophosphotidate, n-C12:0) (periplasm) (rxn08796_c0), EC 3.1.1.5
   H2O + 1-dodecanoyl-sn-glycerol 3-phosphate <-> H+ + Glycerol-3-phosphate + ddca  (cytosol_0)
   Genes: fig|6666666.1104744.peg.3164

248. Lysophospholipase L2 (2-acylglycerophosphotidate, n-C18:1) (rxn08823_c0), EC 3.1.1.5
   H2O + 2-octadec-11-enoyl-sn-glycerol 3-phosphate <-> 2 H+ + Glycerol-3-phosphate + octadecenoate  (cytosol_0)
   Genes: fig|6666666.1104744.peg.3164

249. Lysophospholipase L1 (2-acylglycerophosphotidate, n-C18:1) (periplasm) (rxn08802_c0), EC 3.1.1.5
   H2O + 1-octadec-11-enoyl-sn-glycerol 3-phosphate <-> 2 H+ + Glycerol-3-phosphate + octadecenoate  (cytosol_0)
   Genes: fig|6666666.1104744.peg.3164

250. Phosphatidylglycerol synthase (n-C16:0) (rxn09111_c0), EC 2.7.8.5
   Glycerol-3-phosphate + CDP-1,2-dihexadecanoylglycerol <-> CMP + Phosphatidylglycerophosphate dihexadecanoyl  (cytosol_0)
   Genes: fig|6666666.1104744.peg.2383

251. Phosphatidylglycerol synthase (n-C18:1) (rxn09114_c0), EC 2.7.8.5
   Glycerol-3-phosphate + CDP-1,2-dioctadec-11-enoylglycerol <-> CMP + Phosphatidylglycerophosphate dioctadec-11-enoyl  (cytosol_0)
   Genes: fig|6666666.1104744.peg.2383

252. Lysophospholipase L2 (2-acylglycerophosphotidate, n-C18:0) (rxn08822_c0), EC 3.1.1.5
   H2O + 2-octadecanoyl-sn-glycerol 3-phosphate <-> 2 H+ + Glycerol-3-phosphate + ocdca  (cytosol_0)
   Genes: fig|6666666.1104744.peg.3164

253. sn-glycerol 3-phosphate:ubiquinone oxidoreductase (rxn14017_c0), EC 1.1.5.3
   Glycerol-3-phosphate + Q <-> Glycerone-phosphate + QH2  (cytosol_0)
   Genes: fig|6666666.1104744.peg.4062

254. sn-glycerol 3-phosphate:quinone oxidoreductase (rxn14229_c0), EC 1.1.5.3
   Glycerol-3-phosphate + Chinone <-> Glycerone-phosphate + Quinol  (cytosol_0)
   Genes: fig|6666666.1104744.peg.4062

255. Glycerone phosphate phosphohydrolase (alkaline optimum) (rxn00743_c0), EC 3.1.3.1, 3.1.3.2
   H2O + Glycerone-phosphate -> Phosphate + Glycerone  (cytosol_0)
   Genes: fig|6666666.1104744.peg.968

256. Lysophospholipase L1 (2-acylglycerophosphotidate, n-C18:0) (periplasm) (rxn08801_c0), EC 3.1.1.5
   H2O + 1-octadecanoyl-sn-glycerol 3-phosphate <-> H+ + Glycerol-3-phosphate + ocdca  (cytosol_0)
   Genes: fig|6666666.1104744.peg.3164

257. Lysophospholipase L2 (2-acylglycerophosphotidate, n-C16:1) (rxn08821_c0), EC 3.1.1.5
   H2O + 2-hexadec-9-enoyl-sn-glycerol 3-phosphate <-> 2 H+ + Glycerol-3-phosphate + hexadecenoate  (cytosol_0)
   Genes: fig|6666666.1104744.peg.3164

258. Lysophospholipase L2 (2-acylglycerophosphotidate, n-C16:0) (rxn08820_c0), EC 3.1.1.5
   H2O + 2-hexadecanoyl-sn-glycerol 3-phosphate <-> 2 H+ + Glycerol-3-phosphate + Palmitate  (cytosol_0)
   Genes: fig|6666666.1104744.peg.3164

259. Phosphatidylglycerol synthase (n-C14:1) (rxn09110_c0), EC 2.7.8.5
   Glycerol-3-phosphate + CDP-1,2-ditetradec-7-enoylglycerol <-> CMP + Phosphatidylglycerophosphate ditetradec-7-enoyl  (cytosol_0)
   Genes: fig|6666666.1104744.peg.2383

260. Lysophospholipase L2 (2-acylglycerophosphotidate, n-C14:0) (rxn08818_c0), EC 3.1.1.5
   H2O + 2-tetradecanoyl-sn-glycerol 3-phosphate <-> 2 H+ + Glycerol-3-phosphate + Myristic acid  (cytosol_0)
   Genes: fig|6666666.1104744.peg.3164

261. Lysophospholipase L1 (2-acylglycerophosphotidate, n-C16:1) (periplasm) (rxn08800_c0), EC 3.1.1.5
   H2O + 1-hexadec-9-enoyl-sn-glycerol 3-phosphate <-> 2 H+ + Glycerol-3-phosphate + hexadecenoate  (cytosol_0)
   Genes: fig|6666666.1104744.peg.3164

262. Lysophospholipase L1 (2-acylglycerophosphotidate, n-C14:0) (periplasm) (rxn08797_c0), EC 3.1.1.5
   H2O + 1-tetradecanoyl-sn-glycerol 3-phosphate <-> H+ + Glycerol-3-phosphate + Myristic acid  (cytosol_0)
   Genes: fig|6666666.1104744.peg.3164

263. Phosphatidylglycerol synthase (n-C12:0) (rxn09108_c0), EC 2.7.8.5
   Glycerol-3-phosphate + CDP-1,2-didodecanoylglycerol <-> CMP + Phosphatidylglycerophosphate didodecanoyl  (cytosol_0)
   Genes: fig|6666666.1104744.peg.2383

264. Phosphatidylglycerol synthase (n-C16:1) (rxn09112_c0), EC 2.7.8.5
   Glycerol-3-phosphate + CDP-1,2-dihexadec-9-enoylglycerol <-> CMP + Phosphatidylglycerophosphate dihexadec-9-enoyl  (cytosol_0)
   Genes: fig|6666666.1104744.peg.2383

265. Lysophospholipase L2 (2-acylglycerophosphoethanolamine, n-C14:0) (rxn08839_c0), EC 3.1.1.5
   H2O + 2-Acyl-sn-glycero-3-phosphoethanolamine tetradecanoyl <-> H+ + Glycerophosphoethanolamine + Myristic acid  (cytosol_0)
   Genes: fig|6666666.1104744.peg.3164

266. Lysophospholipase L2 (2-acylglycerophosphoethanolamine, n-C18:1) (rxn08844_c0), EC 3.1.1.5
   H2O + 2-Acyl-sn-glycero-3-phosphoethanolamine octadec-11-enoyl <-> H+ + Glycerophosphoethanolamine + octadecenoate  (cytosol_0)
   Genes: fig|6666666.1104744.peg.3164

267. Lysophospholipase L2 (2-acylglycerophosphoethanolamine, n-C18:0) (rxn08843_c0), EC 3.1.1.5
   H2O + 2-Acyl-sn-glycero-3-phosphoethanolamine (n-C18:0) <-> H+ + Glycerophosphoethanolamine + ocdca  (cytosol_0)
   Genes: fig|6666666.1104744.peg.3164

268. Lysophospholipase L1 (2-acylglycerophosphoethanolamine, n-C14:0) (periplasm) (rxn08804_c0), EC 3.1.1.5
   H2O + 1-Acyl-sn-glycero-3-phosphoethanolamine tetradecanoyl <-> H+ + Glycerophosphoethanolamine + Myristic acid  (cytosol_0)
   Genes: fig|6666666.1104744.peg.3164

269. Lysophospholipase L1 (2-acylglycerophosphoethanolamine, n-C12:0) (periplasm) (rxn08803_c0), EC 3.1.1.5
   H2O + 1-Acyl-sn-glycero-3-phosphoethanolamine dodecanoyl <-> H+ + Glycerophosphoethanolamine + ddca  (cytosol_0)
   Genes: fig|6666666.1104744.peg.3164

270. Lysophospholipase L1 (2-acylglycerophosphoethanolamine, n-C16:0) (periplasm) (rxn08806_c0), EC 3.1.1.5
   H2O + 1-Acyl-sn-glycero-3-phosphoethanolamine hexadecanoyl <-> H+ + Palmitate + Glycerophosphoethanolamine  (cytosol_0)
   Genes: fig|6666666.1104744.peg.3164

271. Lysophospholipase L1 (2-acylglycerophosphoglycerol, n-C16:0) (periplasm) (rxn08813_c0), EC 3.1.1.5
   H2O + 1-Acyl-sn-glycero-3-phosphoglycerol hexadecanoyl <-> H+ + Palmitate + Glycerophosphoglycerol  (cytosol_0)
   Genes: fig|6666666.1104744.peg.3164

272. Lysophospholipase L2 (2-acylglycerophosphoglycerol, n-C16:0) (rxn08848_c0), EC 3.1.1.5
   H2O + 2-Acyl-sn-glycero-3-phosphoglycerol hexadecanoyl <-> H+ + Palmitate + Glycerophosphoglycerol  (cytosol_0)
   Genes: fig|6666666.1104744.peg.3164

273. Lysophospholipase L1 (2-acylglycerophosphoglycerol, n-C16:1) (periplasm) (rxn08814_c0), EC 3.1.1.5
   H2O + 1-Acyl-sn-glycero-3-phosphoglycerol hexadec-9-enoyl <-> H+ + Glycerophosphoglycerol + hexadecenoate  (cytosol_0)
   Genes: fig|6666666.1104744.peg.3164

274. Lysophospholipase L2 (2-acylglycerophosphoglycerol, n-C12:0) (rxn08845_c0), EC 3.1.1.5
   H2O + 2-Acyl-sn-glycero-3-phosphoglycerol dodecanoyl <-> H+ + ddca + Glycerophosphoglycerol  (cytosol_0)
   Genes: fig|6666666.1104744.peg.3164

275. Lysophospholipase L1 (2-acylglycerophosphoglycerol, n-C12:0) (periplasm) (rxn08810_c0), EC 3.1.1.5
   H2O + 1-Acyl-sn-glycero-3-phosphoglycerol dodecanoyl <-> H+ + ddca + Glycerophosphoglycerol  (cytosol_0)
   Genes: fig|6666666.1104744.peg.3164

276. Lysophospholipase L1 (2-acylglycerophosphoglycerol, n-C18:0) (periplasm) (rxn08815_c0), EC 3.1.1.5
   H2O + 1-Acyl-sn-glycero-3-phosphoglycerol octadecanoyl <-> H+ + ocdca + Glycerophosphoglycerol  (cytosol_0)
   Genes: fig|6666666.1104744.peg.3164

277. Lysophospholipase L2 (2-acylglycerophosphoglycerol, n-C18:0) (rxn08850_c0), EC 3.1.1.5
   H2O + 2-Acyl-sn-glycero-3-phosphoglycerol octadecanoyl <-> H+ + ocdca + Glycerophosphoglycerol  (cytosol_0)
   Genes: fig|6666666.1104744.peg.3164

278. Lysophospholipase L1 (2-acylglycerophosphoglycerol, n-C14:1) (periplasm) (rxn08812_c0), EC 3.1.1.5
   H2O + 1-Acyl-sn-glycero-3-phosphoglycerol tetradec-7-enoyl <-> H+ + Glycerophosphoglycerol + tetradecenoate  (cytosol_0)
   Genes: fig|6666666.1104744.peg.3164

279. Lysophospholipase L2 (2-acylglycerophosphoglycerol, n-C14:0) (rxn08846_c0), EC 3.1.1.5
   H2O + 2-Acyl-sn-glycero-3-phosphoglycerol tetradecanoyl <-> H+ + Glycerophosphoglycerol + Myristic acid  (cytosol_0)
   Genes: fig|6666666.1104744.peg.3164

280. Lysophospholipase L2 (2-acylglycerophosphoglycerol, n-C18:1) (rxn08851_c0), EC 3.1.1.5
   H2O + 2-Acyl-sn-glycero-3-phosphoglycerol octadec-11-enoyl <-> H+ + Glycerophosphoglycerol + octadecenoate  (cytosol_0)
   Genes: fig|6666666.1104744.peg.3164

281. Lysophospholipase L1 (2-acylglycerophosphoglycerol, n-C14:0) (periplasm) (rxn08811_c0), EC 3.1.1.5
   H2O + 1-Acyl-sn-glycero-3-phosphoglycerol tetradecanoyl <-> H+ + Glycerophosphoglycerol + Myristic acid  (cytosol_0)
   Genes: fig|6666666.1104744.peg.3164

282. Lysophospholipase L1 (2-acylglycerophosphoglycerol, n-C18:1) (periplasm) (rxn08816_c0), EC 3.1.1.5
   H2O + 1-Acyl-sn-glycero-3-phosphoglycerol octadec-11-enoyl <-> H+ + Glycerophosphoglycerol + octadecenoate  (cytosol_0)
   Genes: fig|6666666.1104744.peg.3164

283. Lysophospholipase L2 (2-acylglycerophosphoglycerol, n-C16:1) (rxn08849_c0), EC 3.1.1.5
   H2O + 2-Acyl-sn-glycero-3-phosphoglycerol hexadec-9-enoyl <-> H+ + Glycerophosphoglycerol + hexadecenoate  (cytosol_0)
   Genes: fig|6666666.1104744.peg.3164

284. fatty-acid--CoA ligase (hexadecenoate), peroxisomal (rxn09450_c0)
   ATP + CoA + hexadecenoate -> PPi + AMP + Hexadecenoyl-CoA  (cytosol_0)
   Genes: fig|6666666.1104744.peg.3146 or fig|6666666.1104744.peg.945 or fig|6666666.1104744.peg.1131 or fig|6666666.1104744.peg.1270

285. Lysophospholipase L2 (2-acylglycerophosphoethanolamine, n-C16:1) (rxn08842_c0), EC 3.1.1.5
   H2O + 2-Acyl-sn-glycero-3-phosphoethanolamine hexadec-9-enoyl <-> H+ + Glycerophosphoethanolamine + hexadecenoate  (cytosol_0)
   Genes: fig|6666666.1104744.peg.3164

286. Lysophospholipase L1 (2-acylglycerophosphoethanolamine, n-C14:1) (periplasm) (rxn08805_c0), EC 3.1.1.5
   H2O + 1-Acyl-sn-glycero-3-phosphoethanolamine tetradec-7-enoyl <-> H+ + Glycerophosphoethanolamine + tetradecenoate  (cytosol_0)
   Genes: fig|6666666.1104744.peg.3164

287. fatty-acid--CoA ligase (octadecenoate) (rxn09448_c0)
   ATP + CoA + octadecenoate -> PPi + AMP + Octadecenoyl-CoA  (cytosol_0)
   Genes: fig|6666666.1104744.peg.945 or fig|6666666.1104744.peg.1131 or fig|6666666.1104744.peg.1270 or fig|6666666.1104744.peg.3146

288. Deoxylimonate A-ring-lactonohydrolase (rxn06488_c0), EC 3.1.1.46
   H2O + Deoxylimonate <-> H+ + Deoxylimononic acid D-ring-lactone  (cytosol_0)
   Genes: fig|6666666.1104744.peg.3164

289. 1-tetradecanoyl-sn-glycerol 3-phosphate O-acyltransferase (n-C14:0) (rxn08084_c0), EC 2.3.1.51
   H+ + Myristoyl-ACP + 1-tetradecanoyl-sn-glycerol 3-phosphate -> ACP + 1,2-ditetradecanoyl-sn-glycerol 3-phosphate  (cytosol_0)
   Genes: fig|6666666.1104744.peg.1269

290. rxn03463 (rxn03463_c0), EC 2.4.99.8
   CMP-N-acetylneuraminate + GT1a <-> CMP + H+ + GQ1  (cytosol_0)
   Genes: fig|6666666.1104744.peg.2126

291. Acylneuraminyl hydrolase (rxn03465_c0), EC 3.2.1.18
   Neu5Ac + GT1b <-> H2O + GQ1  (cytosol_0)
   Genes: fig|6666666.1104744.peg.3147 or fig|6666666.1104744.peg.1956 or fig|6666666.1104744.peg.3054

292. Lactose galactohydrolase (rxn00816_c0), EC 3.2.1.108, 3.2.1.23
   H2O + LACT <-> D-Glucose + Galactose  (cytosol_0)
   Genes: fig|6666666.1104744.peg.1139 or fig|6666666.1104744.peg.3015 or fig|6666666.1104744.peg.224 or fig|6666666.1104744.peg.1811 or fig|6666666.1104744.peg.3674 or fig|6666666.1104744.peg.2919 or fig|6666666.1104744.peg.3674 or fig|6666666.1104744.peg.2919 or fig|6666666.1104744.peg.1811 or fig|6666666.1104744.peg.224 or fig|6666666.1104744.peg.3015 or fig|6666666.1104744.peg.1139

293. D-Glucose-1-phosphate:D-glucose-1-phosphate 6-phosphotransferase (rxn00013_c0), EC 2.7.1.41
   2 H+ + 2 Glucose-1-phosphate <-> D-Glucose + D-glucose-1,6-biphosphate  (cytosol_0)
   Genes: fig|6666666.1104744.peg.2347 or fig|6666666.1104744.peg.205 or fig|6666666.1104744.peg.2354

294. D glucose aldose ketose isomerase (rxn00223_c0), EC 5.3.1.5
   D-Glucose -> D-Fructose  (cytosol_0)
   Genes: fig|6666666.1104744.peg.2309 Closed in the default model.

295. ATP:D-fructose 6-phosphotransferase (rxn00547_c0), EC 2.7.1.1, 2.7.1.4
   ATP + D-Fructose <-> ADP + H+ + D-fructose-6-phosphate  (cytosol_0)
   Genes: fig|6666666.1104744.peg.704

296. D-Mannitol-1-phosphate:NAD+ 5-oxidoreductase (rxn00546_c0), EC 1.1.1.17
   NAD + D-mannitol-1-phosphate <-> NADH + H+ + D-fructose-6-phosphate  (cytosol_0)
   Genes: fig|6666666.1104744.peg.1931 or fig|6666666.1104744.peg.1931

297. D mannose 6 phosphate aldose ketose isomerase (rxn00559_c0), EC 5.3.1.8
   D-mannose-6-phosphate <-> D-fructose-6-phosphate  (cytosol_0)
   Genes: fig|6666666.1104744.peg.3106

298. alpha-D-Glucose 6-phosphate ketol-isomerase (rxn33602_c0), EC 5.3.1.9
   6-O-phosphonato-alpha-D-glucopyranose <-> D-fructose-6-phosphate  (cytosol_0)

299. beta-glucosidase (methyl-alpha-D-glucoside) (rxn09978_c0), EC 3.2.1.21
   H2O + alpha-Methyl-D-glucoside <-> D-Glucose + Methanol  (cytosol_0)
   Genes: fig|6666666.1104744.peg.3147 or fig|6666666.1104744.peg.3054 or fig|6666666.1104744.peg.1956

300. beta-glucosidase (rxn09979_c0), EC 3.2.1.21
   H2O + beta-Methylglucoside <-> D-Glucose + Methanol  (cytosol_0)
   Genes: fig|6666666.1104744.peg.3147 or fig|6666666.1104744.peg.1956 or fig|6666666.1104744.peg.3054

301. Amylomaltase (maltohexaose) (rxn08129_c0), EC 2.4.1.25
   Maltose + Maltohexaose <-> D-Glucose + Maltoheptaose  (cytosol_0)
   Genes: fig|6666666.1104744.peg.310

302. Gal beta1 3GalNAc beta1 4Gal beta1 4Glc beta1 1Cer galactohydrolase (rxn03462_c0), EC 3.2.1.23
   H2O + GA1 <-> Galactose + GA2  (cytosol_0)
   Genes: fig|6666666.1104744.peg.3674 or fig|6666666.1104744.peg.2919 or fig|6666666.1104744.peg.3015 or fig|6666666.1104744.peg.1139 or fig|6666666.1104744.peg.1811 or fig|6666666.1104744.peg.224

303. rxn06752 (rxn06752_c0), EC 3.2.1.18
   H2O + GM2 <-> Neu5Ac + GA2  (cytosol_0)
   Genes: fig|6666666.1104744.peg.3147 or fig|6666666.1104744.peg.1956 or fig|6666666.1104744.peg.3054

304. rxn06394 (rxn06394_c0), EC 3.2.1.18
   Neu5Ac + LacCer <-> H2O + GM3  (cytosol_0)
   Genes: fig|6666666.1104744.peg.3147 or fig|6666666.1104744.peg.3054 or fig|6666666.1104744.peg.1956

305. rxn03467 (rxn03467_c0), EC 3.2.1.18
   H2O + GT1b <-> Neu5Ac + GD1b  (cytosol_0)
   Genes: fig|6666666.1104744.peg.3054 or fig|6666666.1104744.peg.1956 or fig|6666666.1104744.peg.3147

306. rxn06760 (rxn06760_c0), EC 3.2.1.18
   Neu5Ac + GM1 <-> H2O + GD1a  (cytosol_0)
   Genes: fig|6666666.1104744.peg.1956 or fig|6666666.1104744.peg.3054 or fig|6666666.1104744.peg.3147

307. rxn03185 (rxn03185_c0), EC 2.4.99.8
   CMP-N-acetylneuraminate + GD1a <-> CMP + H+ + GT1b  (cytosol_0)
   Genes: fig|6666666.1104744.peg.2126

308. rxn06759 (rxn06759_c0), EC 2.4.99.8
   CMP-N-acetylneuraminate + GM1 <-> CMP + H+ + GD1b  (cytosol_0)
   Genes: fig|6666666.1104744.peg.2126

309. ATP:nucleoside-phosphate phosphotransferase (rxn05814_c0), EC 2.7.4.4
   ATP + Nucleoside phosphate <-> ADP + NDP  (cytosol_0)
   Genes: fig|6666666.1104744.peg.1963

310. L-Serine hydro-lyase (adding homocysteine) (rxn00953_c0), EC 4.2.1.22
   L-Serine + Homocysteine <-> H2O + Cystathionine  (cytosol_0)
   Genes: fig|6666666.1104744.peg.2628 or fig|6666666.1104744.peg.2628

311. 2,6-dioxo-6-phenylhexanoate:NADP+ delta2-oxidoreductase (rxn02479_c0), EC 1.3.1.40
   NADP + 2,6-Dioxo-6-phenylhexanoate <-> NADPH + H+ + 2,6-Dioxo-6-phenylhexa-3-enoate  (cytosol_0)
   Genes: fig|6666666.1104744.peg.1283

312. diacylglycerol kinase (n-C14:1) (rxn08296_c0), EC 2.7.1.107
   ATP + 1,2-Diacyl-sn-glycerol ditetradec-7-enoyl <-> ADP + 1,2-ditetradec-7-enoyl-sn-glycerol 3-phosphate  (cytosol_0)
   Genes: fig|6666666.1104744.peg.1988

313. CDP-diacylglycerol synthetase (n-C14:1) (rxn08308_c0), EC 2.7.7.41
   CTP + 1,2-ditetradec-7-enoyl-sn-glycerol 3-phosphate <-> PPi + H+ + CDP-1,2-ditetradec-7-enoylglycerol  (cytosol_0)
   Genes: fig|6666666.1104744.peg.2297

314. Phosphatidylserine syntase (n-C14:1) (rxn09207_c0), EC 2.7.8.8
   L-Serine + CDP-1,2-ditetradec-7-enoylglycerol -> CMP + 2 H+ + phosphatidylserine ditetradec-7-enoyl  (cytosol_0)
   Genes: fig|6666666.1104744.peg.360

315. Phosphatidylserine decarboxylase (n-C14:1) (rxn09199_c0), EC 4.1.1.65
   2 H+ + phosphatidylserine ditetradec-7-enoyl <-> CO2 + phosphatidylethanolamine ditetradec-7-enoyl  (cytosol_0)
   Genes: fig|6666666.1104744.peg.358